Cysteine Metabolism in an organism or community that the file does not name
Subsystem of mutant_icd (IdunBurgos/SteadierCom-Case-Studies), a genome-scale metabolic model of an organism or community that the file does not name. It holds 14 reactions and 26 genes.
The model file names no subsystems; reactions are grouped by the subsystem or pathway that their identifiers have in BiGG, VMH, KEGG or MetaCyc, so a group may be only a fragment of its pathway.

1. Sulfate adenyltransferase (SADT2), EC 2.7.7.4
   ATP + GTP + H2O + Sulfate => Adenosine 5'-phosphosulfate + GDP + Phosphate + Diphosphate  (cytosol)
   Genes: cysD and cysN

2. Adenylyl-sulfate kinase (ADSK), EC 2.7.1.25
   Adenosine 5'-phosphosulfate + ATP => ADP + H+ + 3'-Phosphoadenylyl sulfate  (cytosol)
   Genes: cysC

3. Phosphoadenylyl-sulfate reductase (thioredoxin) (PAPSR), EC 1.8.4.8
   3'-Phosphoadenylyl sulfate + Reduced thioredoxin => 2 H+ + Adenosine 3',5'-bisphosphate + Sulfite + Oxidized thioredoxin  (cytosol)
   Genes: (trxC and cysH) or (trxA and cysH)

4. 3',5'-bisphosphate nucleotidase (BPNT), EC 3.1.3.7, 3.1.3.97
   H2O + Adenosine 3',5'-bisphosphate => AMP + Phosphate  (cytosol)
   Genes: cysQ

5. Sulfite reductase (NADPH2) (SULR), EC 1.8.1.2
   5 H+ + 3 NADPH + Sulfite => 3 H2O + Hydrogen sulfide + 3 NADP+  (cytosol)
   Genes: cysJ and cysI

6. Cysteine synthase (CYSS), EC 2.5.1.47, 2.5.1.65
   O-Acetyl-L-serine + Hydrogen sulfide => Acetate + L-Cysteine + H+  (cytosol)
   Genes: cysK

7. Cysteine Desulfhydrase (CYSDS), EC 4.4.1.28, 4.4.1.8, 4.4.1.1
   L-Cysteine + H2O => Hydrogen sulfide + Ammonium + Pyruvate  (cytosol)
   Genes: metC or tnaA

8. Cysteine transaminase (CYSTA), EC 2.6.1.3, 2.6.1.1
   2-Oxoglutarate + L-Cysteine => L-Glutamate + Mercaptopyruvate  (cytosol)
   Genes: aspC

9. 3-mercaptopyruvate sulfurtransferase (MCPST), EC 2.8.1.2
   Hydrogen cyanide + Mercaptopyruvate => H+ + Pyruvate + Thiocyanate  (cytosol)
   Genes: sseA

10. Phosphoadenylyl-sulfate reductase (glutaredoxin) (PAPSR2), EC 1.8.4.8
   Glutaredoxin (reduced) + 3'-Phosphoadenylyl sulfate => Glutaredoxin (oxidized) + 2 H+ + Adenosine 3',5'-bisphosphate + Sulfite  (cytosol)
   Genes: (grxC and cysH) or (grxA and cysH) or (grxB and cysH) or (grxD and cysH)

11. Serine O-acetyltransferase (SERAT), EC 2.3.1.30
   Acetyl-CoA + L-Serine <=> O-Acetyl-L-serine + CoA  (cytosol)
   Genes: cysE

12. Alanyl aminopeptidase (cys-gly) (AMPTASECG), EC 3.4.11.2, 3.4.13.18, 3.4.11.23, 3.4.11.1, 3.4.13.-
   Cys Gly + H2O => L-Cysteine + Glycine  (cytosol)
   Genes: pepN or pepA or pepB or pepD

13. L-cysteine sulfinic acid desulfurase (CYSSADS), EC 4.1.1.12, 4.4.1.1
   3-Sulfino-L-alanine + 2 H+ => L-Alanine + Sulfur dioxide  (cytosol)
   Genes: csdA or sufS

14. D-cysteine desulfhydrase (CYSDDS), EC 4.4.1.15
   D-Cysteine + H2O => Hydrogen sulfide + Ammonium + Pyruvate  (cytosol)
   Genes: dcyD

Genes: metC, tnaA, cysD, cysN, cysE, cysK, cysQ, trxC, cysH, trxA, cysJ, cysI, cysC, sseA, pepN, pepA, pepB, pepD, grxC, grxA, grxB, grxD, csdA, sufS, dcyD, aspC